One subsystem of AGORA2 Klebsiella oxytoca 11492 1, a genome-scale metabolic model of Klebsiella oxytoca 11492 1, version 2.01: 8 reactions and 14 genes.
Reactions are grouped by the subsystem they have in other AGORA2 strains.

- L-3-Cyanoalanine + L-glutamate + H+ <-> gamma-Glutamyl-beta-cyanoalanine + H2O in the cytoplasm. (5-Glutamyl)-peptide:amino-acid 5-glutamyltransferase (EC 2.3.2.2), encoded by O3W_RS0100270 or O3W_RS0129075. MetaNetX MNXR74185.
- L-3-Cyanoalanine + L-glutamate + 2 H+ -> gamma-Glutamyl-3-aminopropiononitrile + CO2 + H2O in the cytoplasm. (5-Glutamyl)-peptide:amino-acid 5-glutamyltransferase (EC 2.3.2.2), encoded by O3W_RS0129075 or O3W_RS0100270. MetaNetX MNXR79647.
- L-cysteinylglycine + H2O -> L-cysteine + Glycine in the cytoplasm. Alanyl Aminopeptidase (Cys-Gly) (EC 3.4.11.1, 3.4.11.2, 3.4.11.23, 3.4.13.-, 3.4.13.18), encoded by O3W_RS0100580 or O3W_RS0116615 or O3W_RS0100910 or O3W_RS0108160 or O3W_RS0107505 or O3W_RS0123990 or O3W_RS0108045 or O3W_RS0122815 or O3W_RS0108045. Rhea 28786; KEGG R00899; MetaNetX MNXR95828.
- ATP + L-cysteine + L-glutamate -> ADP + gamma-L-Glutamyl-L-cysteine + H+ + phosphate in the cytoplasm. Gamma-Glutamylcysteine Synthetase (EC 6.3.2.2), encoded by O3W_RS0122065. Rhea 13288; KEGG R00894; MetaNetX MNXR100074.
- ATP + gamma-L-Glutamyl-L-cysteine + Glycine -> ADP + Reduced glutathione + H+ + phosphate in the cytoplasm. Glutathione Synthetase (EC 6.3.2.3), encoded by O3W_RS0105885. Rhea 13560; KEGG R00497; MetaNetX MNXR100450.
- 2 Reduced glutathione + Hydrogen peroxide -> Oxidized glutathione + 2 H2O in the cytoplasm. Glutathione Peroxidase (EC 1.11.1.9), encoded by O3W_RS0115200. MetaNetX MNXR2828.
- 2 Reduced glutathione + NADP+ <-> Oxidized glutathione + H+ + NADPH in the cytoplasm. glutathione disulfide reductase (EC 1.8.1.7), encoded by O3W_RS0102055. MetaNetX MNXR2826.
- L-cysteinylglycine + L-glutamate -> Reduced glutathione + H2O in the cytoplasm. Gamma-glutamyltransferase (EC 2.3.2.2), encoded by O3W_RS0129075 or O3W_RS0100270. MetaNetX MNXR31648.

Subsystem: Glutathione metabolism